# Degradation of aromatic compounds - Trichlorobacter lovleyi
KEGG pathway glo01220
Organism: Trichlorobacter lovleyi (Prokaryotes > Bacteria > Thermodesulfobacteriota > Trichlorobacter)
The steps and any description are KEGG's general ones. This genome's genes are matched to them by orthology.
Class: Pathway map

## Reactions
4-Hydroxy-2-oxopentanoate => Pyruvate + Acetaldehyde. Acetaldehyde + Pyruvate <=> 4-Hydroxy-2-oxopentanoate (R00750, EC 4.1.3.39). Catalysed by 4-hydroxy 2-oxovalerate aldolase: Glov_0787.
Acetaldehyde => Acetyl-CoA. Acetaldehyde + CoA + NAD+ <=> Acetyl-CoA + NADH + H+ (R00228, EC 1.2.1.10). Catalysed by acetaldehyde dehydrogenase / alcohol dehydrogenase: Glov_2874.
Benzoyl-CoA => Cyclohexa-1,5-diene-1-carbonyl-CoA. Benzoyl-CoA + Reduced ferredoxin + 2 ATP + 2 H2O <=> Cyclohexa-1,5-diene-1-carbonyl-CoA + Oxidized ferredoxin + 2 Orthophosphate + 2 ADP (R02451, EC 1.3.7.8). Catalysed by benzoyl-CoA reductase subunit C: Glov_2401; benzoyl-CoA reductase subunit B: Glov_2400.
Phenol => 4-Hydroxybenzoate. 4-Hydroxybenzoate <=> Phenol + CO2 (R01238, EC 4.1.1.61). Catalysed by flavin prenyltransferase: Glov_0398.
1-Hydroxymethylnaphthalene => 1-Naphthaldehyde. 1-Hydroxymethylnaphthalene + NAD+ <=> 1-Naphthaldehyde + NADH + H+ (R06917, EC 1.1.1.1). Catalysed by acetaldehyde dehydrogenase / alcohol dehydrogenase: Glov_2874; alcohol dehydrogenase, propanol-preferring: Glov_3003.
(2-Naphthyl)methanol => 2-Naphthaldehyde. (2-Naphthyl)methanol + NAD+ <=> 2-Naphthaldehyde + NADH + H+ (R06927, EC 1.1.1.1). Catalysed by acetaldehyde dehydrogenase / alcohol dehydrogenase: Glov_2874; alcohol dehydrogenase, propanol-preferring: Glov_3003.
